One subsystem of SRR9220043.asm1 (Gibbons-Lab/2021_microbiome_course_data), a genome-scale metabolic model of an organism or community that the file does not name: 3 reactions and 7 genes.
The model file names no subsystems; reactions are grouped by the subsystem or pathway that their identifiers have in BiGG, VMH, KEGG or MetaCyc, so a group may be only a fragment of its pathway.

1. Fatty acid  CoA ligase  tetradecanoate
   ATP + CoA + Tetradecanoate (n-C14:0) -> AMP + Diphosphate + Tetradecanoyl-CoA (n-C14:0CoA)  (cytosol)
   Genes: k141_12_104 or k141_14_39 or k141_26_68 or k141_4_31 or k141_7_19

2. 3 hydroxyacyl CoA dehydratase  3 hydroxybutanoyl CoA
   (S)-3-Hydroxybutanoyl-CoA <-> (R)-3-Hydroxybutyryl-CoA  (cytosol)
   Genes: k141_14_89

3. R hydroxy acyl CoA thioesterase  C40
   (R)-3-Hydroxybutyryl-CoA + H2O -> (R)-3-Hydroxybutanoate + CoA + H+  (cytosol)
   Genes: k141_21_360

Genes: k141_12_104, k141_14_39, k141_26_68, k141_4_31, k141_7_19, k141_14_89, k141_21_360

Subsystem: Fatty Acid Degradation